Pathway: Valine, leucine and isoleucine biosynthesis - Lactococcus sp. KTH0-1S
KEGG pathway lakt00290
Organism: Lactococcus sp. KTH0-1S (Prokaryotes > Bacteria > Bacilli > Lactococcus)
Projected from a reference pathway through KEGG orthologs, so not all of it need apply to this organism.
Only part of this genome's gene assignments is listed here.
Class: Metabolism > Amino acid metabolism

## Isoleucine biosynthesis, threonine => 2-oxobutanoate => isoleucine (module M00570, complete in this genome)
Step 1: L-Threonine => 2-Oxobutanoate. L-Threonine <=> 2-Oxobutanoate + Ammonia (R00996, EC 4.3.1.19). Catalysed by threonine dehydratase: ilvA (ACRYLU_05870).
Step 2: 2-Oxobutanoate => (S)-2-Aceto-2-hydroxybutanoate. Pyruvate + 2-Oxobutanoate <=> (S)-2-Aceto-2-hydroxybutanoate + CO2 (R08648, EC 2.2.1.6). Catalysed by acetolactate synthase I/III small subunit: ilvN (ACRYLU_05860).
Step 3: (S)-2-Aceto-2-hydroxybutanoate <=> (R)-3-Hydroxy-3-methyl-2-oxopentanoate (R05069, EC 1.1.1.86). Catalysed by ketol-acid reductoisomerase: ilvC (ACRYLU_05865).
Step 4: (R)-3-Hydroxy-3-methyl-2-oxopentanoate <=> (R)-2,3-Dihydroxy-3-methylpentanoate. (R)-2,3-Dihydroxy-3-methylpentanoate + NADP+ <=> (R)-3-Hydroxy-3-methyl-2-oxopentanoate + NADPH + H+ (R05068, EC 1.1.1.86). Catalysed by ketol-acid reductoisomerase: ilvC.
Step 5: (R)-2,3-Dihydroxy-3-methylpentanoate => (S)-3-Methyl-2-oxopentanoic acid. Reaction R05070.
Step 6: (S)-3-Methyl-2-oxopentanoic acid => L-Isoleucine. Reaction R02199.

## Further reactions
- Pyruvate => (S)-2-Acetolactate. (S)-2-Acetolactate + CO2 <=> 2 Pyruvate (R00226, EC 2.2.1.6). Catalysed by acetolactate synthase I/III small subunit: ilvN.
- (S)-2-Acetolactate <=> 3-Hydroxy-3-methyl-2-oxobutanoic acid (R05071, EC 1.1.1.86). Catalysed by ketol-acid reductoisomerase: ilvC.
- 3-Hydroxy-3-methyl-2-oxobutanoic acid <=> (R)-2,3-Dihydroxy-3-methylbutanoate. (R)-2,3-Dihydroxy-3-methylbutanoate + NADP+ <=> 3-Hydroxy-3-methyl-2-oxobutanoic acid + NADPH + H+ (R04440, EC 1.1.1.86). Catalysed by ketol-acid reductoisomerase: ilvC.
- (R)-2-Methylmalate => 2-Methylmaleate. (R)-2-Methylmalate <=> 2-Methylmaleate + H2O (R03896, EC 4.2.1.35). Catalysed by 3-isopropylmalate/(R)-2-methylmalate dehydratase small subunit: leuD (ACRYLU_05840).
- 2-Methylmaleate => D-erythro-3-Methylmalate. 2-Methylmaleate + H2O <=> D-erythro-3-Methylmalate (R03898, EC 4.2.1.35). Catalysed by 3-isopropylmalate/(R)-2-methylmalate dehydratase small subunit: leuD.
- D-erythro-3-Methylmalate => 2-Oxobutanoate. 2-Oxobutanoate + CO2 + NADH + H+ <=> D-erythro-3-Methylmalate + NAD+ (R00994, EC 1.1.1.85). Catalysed by 3-isopropylmalate dehydrogenase: leuB (ACRYLU_05830).
- alpha-Isopropylmalate <=> 2-Isopropylmaleate. alpha-Isopropylmalate <=> 2-Isopropylmaleate + H2O (R03968, EC 4.2.1.33). Catalysed by 3-isopropylmalate/(R)-2-methylmalate dehydratase small subunit: leuD.
- (2R,3S)-3-Isopropylmalate <=> 2-Isopropylmaleate. (2R,3S)-3-Isopropylmalate <=> 2-Isopropylmaleate + H2O (R04001, EC 4.2.1.33). Catalysed by 3-isopropylmalate/(R)-2-methylmalate dehydratase small subunit: leuD.
- (2R,3S)-3-Isopropylmalate <=> (2S)-2-Isopropyl-3-oxosuccinate. (2R,3S)-3-Isopropylmalate + NAD+ <=> (2S)-2-Isopropyl-3-oxosuccinate + NADH + H+ (R04426, EC 1.1.1.85). Catalysed by 3-isopropylmalate dehydrogenase: leuB.

## Modules complete in this genome
- Isoleucine biosynthesis, threonine => 2-oxobutanoate => isoleucine (M00570)
